AGORA2 Staphylococcus aureus M0408: Glutathione metabolism
Organism: Staphylococcus aureus M0408
6 reactions and 4 genes.

1. (5-Glutamyl)-peptide:amino-acid 5-glutamyltransferase (5GLUP5T1), EC 2.3.2.2
   L-3-Cyanoalanine + L-glutamate + proton ⇌ gamma-Glutamyl-beta-cyanoalanine + Water  (cytosol)
   Genes: SYY_RS07040

2. (5-Glutamyl)-peptide:amino-acid 5-glutamyltransferase (5GLUP5T2), EC 2.3.2.2
   L-3-Cyanoalanine + L-glutamate + 2 proton → gamma-Glutamyl-3-aminopropiononitrile + Carbon dioxide + Water  (cytosol)
   Genes: SYY_RS07040

3. Alanyl Aminopeptidase (Cys-Gly) (AMPTASECG), EC 3.4.11.1, 3.4.11.2, 3.4.11.23, 3.4.13.-, 3.4.13.18
   L-cysteinylglycine + Water → L-cysteine + Glycine  (cytosol)
   Genes: SYY_RS10400 or SYY_RS15790 or SYY_RS12645

4. Gamma-Glutamylcysteine Synthetase (GLUCYS), EC 6.3.2.2
   ATP + L-cysteine + L-glutamate → ADP + gamma-L-Glutamyl-L-cysteine + proton + hydrogenphosphate  (cytosol)

5. Glutathione Synthetase (GTHS), EC 6.3.2.3
   ATP + gamma-L-Glutamyl-L-cysteine + Glycine → ADP + Reduced glutathione + proton + hydrogenphosphate  (cytosol)

6. Gamma-glutamyltransferase (GGTA), EC 2.3.2.2
   L-cysteinylglycine + L-glutamate → Reduced glutathione + Water  (cytosol)
   Genes: SYY_RS07040